One subsystem of blankName (saracardoso/Metabolic_Models), a genome-scale metabolic model of Homo sapiens: 11 reactions and 8 genes.

- NAD+ + pregnenolone => H+ + NADH + pregn-5-ene-3,20-dione in the cytosol. MAR01979 (EC 1.1.1.145), encoded by HSD3B1 or HSD3B2. PMID 2243100, 2770297, 1944309, 12832414. Closed in the default model.
- pregn-5-ene-3,20-dione => progesterone in the cytosol. MAR01980 (EC 5.3.3.1), encoded by HSD3B1 or HSD3B2. PMID 2243100, 2770297, 1944309, 12832414. Closed in the default model.
- H+ + NADPH + O2 + progesterone => 17alpha-hydroxyprogesterone + H2O + NADP+ in the cytosol. MAR01981 (EC 1.14.99.9), encoded by CYP17A1. PMID 10406467.
- 17alpha-hydroxyprogesterone + NADPH + O2 => 4-androstene-3,17-dione + acetate + H2O + NADP+ in the cytosol. MAR01985 (EC 1.14.99.-), encoded by CYP17A1 or BCO2. PMID 7578007, 10049998, 10049998, 7578007. Closed in the default model.
- 17alpha-hydroxyprogesterone + H+ + NADPH + O2 => 11-deoxycortisol + H2O + NADP+ in the cytosol. MAR01988 (EC 1.14.99.10), encoded by CYP21A2. PMID 3487786, 3038528. Closed in the default model.
- 17alpha-hydroxyprogesterone + NADPH + O2 <=> 4-androstene-3,17-dione + acetate + H2O + NADP+ in the endoplasmic reticulum. MAR01987 (EC 1.14.99.-), encoded by CYP17A1 or BCO2. PMID 7578007, 10049998, 10049998, 7578007.
- 11-deoxycortisol + H+ + NADPH + O2 => cortisol + H2O + NADP+ in the mitochondria. MAR01995 (EC 1.14.15.4), encoded by CYP11B1 or CYP11B2. PMID 2592361, 1741400, 9536209. Closed in the default model.
- cortisol + H+ + 2 NADPH + O2 => 11beta-hydroxyandrost-4-ene-3,17-dione + acetate + 2 H2O + 2 NADP+ in the mitochondria. MAR02000 (EC 1.14.15.4, 1.14.99.-), encoded by CYP17A1 or CYP11B1 or CYP11B2 or BCO2. PMID 10049998.
- cortisol + NADP+ => cortisone + H+ + NADPH in the cytosol. MAR01996 (EC 1.1.1.146), encoded by HSD11B1. PMID 1885595. Closed in the default model.
- cortisol + H+ + 2 NADPH + O2 => 11beta-hydroxyandrost-4-ene-3,17-dione + acetate + 2 H2O + 2 NADP+ in the cytosol. MAR01999 (EC 1.14.15.4, 1.14.99.9), encoded by CYP17A1 or CYP11B1 or CYP11B2 or BCO2. PMID 10049998.
- cortisol + H+ + 2 NADPH + O2 => 11beta-hydroxyandrost-4-ene-3,17-dione + acetate + 2 H2O + 2 NADP+ in the endoplasmic reticulum. MAR02001 (EC 1.14.15.4, 1.14.99.-), encoded by CYP17A1 or CYP11B1 or CYP11B2 or BCO2. PMID 10049998. Closed in the default model.

Subsystem: Glucocorticoid biosynthesis